One subsystem of 1206745.3 (emmamglass/Bacterial_Pathogens_GENRE_Database), a genome-scale metabolic model of Helicobacter cinaedi CCUG 18818 = ATCC BAA-847: 6 reactions and 6 genes.
The model file names no subsystems; reactions are grouped by the subsystem or pathway that their identifiers have in BiGG, VMH, KEGG or MetaCyc, so a group may be only a fragment of its pathway.
Gene identifiers with a prefix, such as mok:Metok_0179, appear to be sequence matches in KEGG and can belong to other species.

1. Hydrogen:Coenzyme F420 Oxidoreductase, EC 1.12.98.1
   Coenzyme F420 + H+ + H2 <-> Reduced coenzyme F420  (cytosol)
   Genes: mok:Metok_0179

2. carbon-monoxide,water:ferredoxin oxidoreductase, EC 1.2.7.4
   CO2 + 3 H+ + Reducedferredoxin <-> H2O + CO + Oxidizedferredoxin  (cytosol)
   Genes: byl:A4V09_14840

3. Formate dehydrogenase (NADP+), EC 1.17.1.10, 1.2.1.43
   NADP + Formate -> NADPH + CO2  (cytosol)
   Genes: gem:GM21_0673

4. 5,10-methylenetetrahydromethanopterin:glycine hydroxymethyltransferase, EC 2.1.2.-, 2.1.2.1
   H4MPT + L-Serine <-> 5,10-Methylenetetrahydromethanopterin + H2O + Glycine  (cytosol)
   Genes: hcb:HCBAA847_1121

5. Fructose-Bisphosphate Aldolase, Putative, EC 4.1.2.13
   Glycerone-phosphate + Glyceraldehyde3-phosphate <-> D-fructose-1,6-bisphosphate  (cytosol)
   Genes: hcb:HCBAA847_0736

6. Fructose-1,6-Bisphosphatase, Putative / D-Fructose-1,6-Bisphosphate 1-Phosphohydrolase, Putative / Fbpase, Putative, EC 3.1.3.11
   D-fructose-1,6-bisphosphate + H2O <-> Phosphate + D-fructose-6-phosphate  (cytosol)
   Genes: hcb:HCBAA847_0446

Subsystem: Methane metabolism